Cardiolipin Biosynthesis CL(i-12:0/15:0/i-18:0/i-21:0) (SMP0232577)

Organism: Homo sapiens
Category: Metabolite Pathway / Metabolic

Reactions among these elements:
1. Dihydroxyacetone phosphate + NADH => Glycerol 3-phosphate + NAD; catalyst: Glycerol-3-phosphate dehydrogenase [NAD(+)], cytoplasmic (GPD1)
2. Isododecanoyl-CoA + Glycerol 3-phosphate => Coenzyme A + LysoPA(i-12:0/0:0); catalyst: Glycerol-3-phosphate acyltransferase (GPAM)

Proteins:
Glycerol-3-phosphate dehydrogenase [NAD(+)], cytoplasmic (GPD1, P21695); 1-Acyl-sn-glycerol-3-phosphate acyltransferase epsilon (AGPAT5, Q9NUQ2); Phosphatidate cytidylyltransferase 2 (CDS2, O95674); CDP-diacylglycerol--glycerol-3-phosphate 3-phosphatidyltransferase, mitochondrial (PGS1, Q32NB8); Phosphatidylglycerophosphatase and protein-tyrosine phosphatase 1 (PTPMT1, Q8WUK0); Cardiolipin synthase (CRLS1, Q9UJA2); Glycerol-3-phosphate acyltransferase

Genes in the diagram:
GPAM

Metabolites:
CDP-DG(i-18:0/i-21:0); Coenzyme A; Cytidine monophosphate; Cytidine triphosphate; Dihydroxyacetone phosphate; Glycerol 3-phosphate; Hydrogen Ion; Isododecanoyl-CoA; LysoPA(i-12:0/0:0); NAD; NADH; Pentadecanoyl-CoA; PG(16:0/16:0); Phosphate; Pyrophosphate; Water

Summary:
Cardiolipin (CL) is an important component of the inner mitochondrial membrane where it constitutes about 20% of the total lipid composition. It is essential for the optimal function of numerous enzymes that are involved in mitochondrial energy metabolism (Wikipedia). Cardiolipin biosynthesis occurs mainly in the mitochondria, but there also exists an alternative synthesis route for CDP-diacylglycerol that takes place in the endoplasmic reticulum. This second route may supplement this pathway. All membrane-localized enzymes are coloured dark green in the image. First, dihydroxyacetone phosphate (or glycerone phosphate) from glycolysis is used by the cytosolic enzyme glycerol-3-phosphate dehydrogenase [NAD(+)] to synthesize sn-glycerol 3-phosphate. Second, the mitochondrial outer membrane enzyme glycerol-3-phosphate acyltransferase esterifies an acyl-group to the sn-1 position of sn-glycerol 3-phosphate to form 1-acyl-sn-glycerol 3-phosphate (lysophosphatidic acid or LPA). Third, the enzyme 1-acyl-sn-glycerol-3-phosphate acyltransferase converts LPA into phosphatidic acid (PA or 1,2-diacyl-sn-glycerol 3-phosphate) by esterifying an acyl-group to the sn-2 position of the glycerol backbone. PA is then transferred to the inner mitochondrial membrane to continue cardiolipin synthesis. Fourth, magnesium-dependent phosphatidate cytidylyltransferase catalyzes the conversion of PA into CDP-diacylglycerol. Fifth, CDP-diacylglycerol--glycerol-3-phosphate 3-phosphatidyltransferase synthesizes phosphatidylglycerophosphate (PGP). Sixth, phosphatidylglycerophosphatase and protein-tyrosine phosphatase dephosphorylates PGP to form phosphatidylglycerol (PG). Last, cardiolipin synthase catalyzes the synthesis of cardiolipin by transferring a phosphatidyl group from a second CDP-diacylglycerol to PG. It requires a divalent metal cation cofactor.

References:
PMID 16678169, PMID 21173190, PMID 22409430, PMID 18238778, PMID 16460752, PMID 24549054, PMID 7772607, PMID 14702039, PMID 17974005